# De Novo Triacylglycerol Biosynthesis TG(18:3(6Z,9Z,12Z)/22:4(7Z,10Z,13Z,16Z)/20:4(5Z,8Z,11Z,14Z)) (SMP0024634, PW025509)

Organism: Homo sapiens
Category: Metabolic

## Description
A triglyceride (TG, triacylglycerol, TAG, or triacylglyceride) is an ester derived from glycerol and three fatty acids. Triglycerides are the main constituents of body fat in humans and other animals, as well as vegetable fat. They are also present in the blood to enable the bidirectional transference of adipose fat and blood glucose from the liver, and are a major component of human skin oils. (Wikipedia) De novo biosynthesis of triglycerides is also known as the phosphatidic acid pathway, and it is mainly associated with the liver and adipose tissue. All membrane-localized enzymes are coloured dark green in the image. First, dihydroxyacetone phosphate (or glycerone phosphate) from glycolysis is used by the cytosolic enzyme glycerol-3-phosphate dehydrogenase [NAD(+)] to synthesize sn-glycerol 3-phosphate. Second, the mitochondrial outer membrane enzyme glycerol-3-phosphate acyltransferase esterifies an acyl-group to the sn-1 position of sn-glycerol 3-phosphate to form 1-acyl-sn-glycerol 3-phosphate (lysophosphatidic acid or LPA). The next three steps are localized to the endoplasmic reticulum membrane. The enzyme 1-acyl-sn-glycerol-3-phosphate acyltransferase converts LPA into phosphatidic acid (1,2-diacyl-sn-glycerol 3-phosphate) by esterifying an acyl-group to the sn-2 position of the glycerol backbone. Next, magnesium-dependent phosphatidate phosphatase catalyzes the conversion of phosphatidic acid into diacylglycerol. Last, the enzyme diacylglycerol O-acyltransferase synthesizes triacylglycerol from diacylglycerol and a fatty acyl-CoA.

## Proteins
Glycerol-3-phosphate acyltransferase 1, mitochondrial (GPAM, Q9HCL2); Glycerol-3-phosphate dehydrogenase [NAD(+)], cytoplasmic (GPD1, P21695); 1-acyl-sn-glycerol-3-phosphate acyltransferase alpha (AGPAT1, Q99943); Diacylglycerol O-acyltransferase 1 (DGAT1, O75907); Phosphatidate phosphatase LPIN1 (LPIN1, Q14693)

## Metabolites
Adrenoyl-CoA; Arachidonyl-CoA; Coenzyme A; DG(18:3(6Z,9Z,12Z)/22:4(7Z,10Z,13Z,16Z)/0:0); Dihydroxyacetone phosphate; Glycerol 3-phosphate; Hydrogen Ion; LPA(18:3(6Z,9Z,12Z)/0:0); NAD; NADH; PA(18:3(6Z,9Z,12Z)/22:4(7Z,10Z,13Z,16Z)); Phosphate; TG(18:3(6Z,9Z,12Z)/22:4(7Z,10Z,13Z,16Z)/20:4(5Z,8Z,11Z,14Z)); Water; gamma-Linolenoyl-CoA

## Steps
1. NADH + Dihydroxyacetone phosphate + Hydrogen Ion => NAD + Glycerol 3-phosphate; enzyme: Glycerol-3-phosphate dehydrogenase [NAD(+)], cytoplasmic (GPD1)
2. gamma-Linolenoyl-CoA + Glycerol 3-phosphate => Coenzyme A + LPA(18:3(6Z,9Z,12Z)/0:0); enzyme: Glycerol-3-phosphate acyltransferase 1, mitochondrial (GPAM)
3. LPA(18:3(6Z,9Z,12Z)/0:0) + Adrenoyl-CoA => Coenzyme A + PA(18:3(6Z,9Z,12Z)/22:4(7Z,10Z,13Z,16Z)); enzyme: 1-acyl-sn-glycerol-3-phosphate acyltransferase alpha (AGPAT1)
4. Water + PA(18:3(6Z,9Z,12Z)/22:4(7Z,10Z,13Z,16Z)) => DG(18:3(6Z,9Z,12Z)/22:4(7Z,10Z,13Z,16Z)/0:0) + Phosphate; enzyme: Phosphatidate phosphatase LPIN1 (LPIN1)
5. DG(18:3(6Z,9Z,12Z)/22:4(7Z,10Z,13Z,16Z)/0:0) + Arachidonyl-CoA => Coenzyme A + TG(18:3(6Z,9Z,12Z)/22:4(7Z,10Z,13Z,16Z)/20:4(5Z,8Z,11Z,14Z)); enzyme: Diacylglycerol O-acyltransferase 1 (DGAT1)

## Linked pathways
Glycolysis via Dihydroxyacetone phosphate

## References
PMID 18238778, PMID 21873652, PMID 16214399, PMID 8944226, PMID 24549054, PMID 7772607, PMID 14702039, PMID 17974005